CS_bin_1_pep (JianfengLiu1/Biohydrogen_GEMs_iMeta): Histidine metabolism
Organism: an organism or community that the file does not name
7 reactions and 4 genes.
The model file names no subsystems; reactions are grouped by the subsystem or pathway that their identifiers have in BiGG, VMH, KEGG or MetaCyc, so a group may be only a fragment of its pathway.

1. Histidase r, EC 4.3.1.3
   L-Histidine => Ammonium + Urocanate  (cytosol)

2. Urocanase, EC 4.2.1.49
   H2O + Urocanate => 4-Imidazolone-5-propanoate  (cytosol)
   Genes: CS_bin_1_GM002381

3. Imidazolonepropionase, EC 3.5.2.7
   4-Imidazolone-5-propanoate + H2O => N-Formimidoyl-L-glutamate  (cytosol)
   Genes: CS_bin_1_GM002379

4. Formimidoyltransferase cyclodeaminase, EC 2.1.2.5, 4.3.1.4
   N-Formimidoyl-L-glutamate + 5,6,7,8-Tetrahydrofolate => 5-Formiminotetrahydrofolate + L-Glutamate  (cytosol)
   Genes: CS_bin_1_GM000727

5. Histidinol-phosphate transaminase, EC 2.6.1.9
   L-Glutamate + 3-(Imidazol-4-yl)-2-oxopropyl phosphate => 2-Oxoglutarate + L-Histidinol phosphate  (cytosol)
   Genes: CS_bin_1_GM000682

6. N Formyl L glutamate amidohydrolase
   N-Formyl-L-glutamate + H2O => Formate + L-Glutamate + H+  (cytosol)

7. Phosphoribosylpyrophosphate synthetase, EC 2.7.6.1
   ATP + Alpha-D-Ribose 5-phosphate <=> AMP + H+ + 5-Phospho-alpha-D-ribose 1-diphosphate  (cytosol)

Genes: CS_bin_1_GM000727, CS_bin_1_GM000682, CS_bin_1_GM002379, CS_bin_1_GM002381